Carbon fixation in photosynthetic organisms - Rhodococcus sp. JVH1
KEGG pathway rhoj00710
Organism: Rhodococcus sp. JVH1 (Prokaryotes > Bacteria > Actinomycetota > Rhodococcus)
The steps and any description are KEGG's general ones. This genome's genes are matched to them by orthology.
Only part of this genome's gene assignments is listed here.
Class: Metabolism > Energy metabolism

## CAM (Crassulacean acid metabolism), dark (module M00168, complete in this genome)
1) Phosphoenolpyruvate + CO2 => Oxaloacetate. Orthophosphate + Oxaloacetate <=> H2O + Phosphoenolpyruvate + CO2 (R00345, EC 4.1.1.31). Catalysed by phosphoenolpyruvate carboxylase: ppc (JVH1_00580).
2) Oxaloacetate => (S)-Malate. (S)-Malate + NAD+ <=> Oxaloacetate + NADH + H+ (R00342, EC 1.1.1.37). Catalysed by malate dehydrogenase: JVH1_05105.

## Reductive pentose phosphate cycle (Calvin cycle) (module M00165, partly present)
1) CO2 + D-Ribulose 1,5-bisphosphate => 3-Phospho-D-glycerate. Reaction R00024.
2) 3-Phospho-D-glycerate => 3-Phospho-D-glyceroyl phosphate. ATP + 3-Phospho-D-glycerate <=> ADP + 3-Phospho-D-glyceroyl phosphate (R01512, EC 2.7.2.3). Catalysed by phosphoglycerate kinase: pgk (JVH1_00595).
3) 3-Phospho-D-glyceroyl phosphate => D-Glyceraldehyde 3-phosphate. D-Glyceraldehyde 3-phosphate + Orthophosphate + NAD+ <=> 3-Phospho-D-glyceroyl phosphate + NADH + H+ (R01061, EC 1.2.1.12). Catalysed by glyceraldehyde 3-phosphate dehydrogenase (phosphorylating): JVH1_19895.
4) D-Glyceraldehyde 3-phosphate <=> Glycerone phosphate (R01015, EC 5.3.1.1). Catalysed by triosephosphate isomerase (TIM): tpiA (JVH1_00590).
5) D-Glyceraldehyde 3-phosphate + Glycerone phosphate => D-Fructose 1,6-bisphosphate. D-Fructose 1,6-bisphosphate <=> Glycerone phosphate + D-Glyceraldehyde 3-phosphate (R01068, EC 4.1.2.13). Catalysed by fructose-bisphosphate aldolase, class II: fbaA (JVH1_08710).
6) D-Fructose 1,6-bisphosphate => D-Fructose 6-phosphate. D-Fructose 1,6-bisphosphate + H2O <=> D-Fructose 6-phosphate + Orthophosphate (R00762, EC 3.1.3.11). Catalysed by fructose-1,6-bisphosphatase II: glpX (JVH1_02650), glpX (JVH1_07025).
7) D-Fructose 6-phosphate + D-Glyceraldehyde 3-phosphate <=> D-Erythrose 4-phosphate + D-Xylulose 5-phosphate (R01067, EC 2.2.1.1). Catalysed by transketolase: tkt (JVH1_00555).
8) D-Erythrose 4-phosphate + Glycerone phosphate => Sedoheptulose 1,7-bisphosphate. Sedoheptulose 1,7-bisphosphate <=> Glycerone phosphate + D-Erythrose 4-phosphate (R01829, EC 4.1.2.13). Catalysed by fructose-bisphosphate aldolase, class II: fbaA.
9) From the product of step 7: D-Erythrose 4-phosphate + D-Fructose 6-phosphate => Sedoheptulose 7-phosphate + D-Glyceraldehyde 3-phosphate. Sedoheptulose 7-phosphate + D-Glyceraldehyde 3-phosphate <=> D-Erythrose 4-phosphate + D-Fructose 6-phosphate (R08575, EC 2.2.1.2). Catalysed by transaldolase: tal (JVH1_00560), tal (JVH1_02630).
10) From the product of step 8: Sedoheptulose 1,7-bisphosphate => Sedoheptulose 7-phosphate. Reaction R01845.
11) Sedoheptulose 7-phosphate + D-Glyceraldehyde 3-phosphate <=> D-Ribose 5-phosphate + D-Xylulose 5-phosphate (R01641, EC 2.2.1.1). Catalysed by transketolase: tkt.
12) D-Ribose 5-phosphate <=> D-Ribulose 5-phosphate (R01056, EC 5.3.1.6). Catalysed by ribose 5-phosphate isomerase B: JVH1_30460.
13) From the product of step 11: D-Xylulose 5-phosphate => D-Ribulose 5-phosphate. D-Ribulose 5-phosphate <=> D-Xylulose 5-phosphate (R01529, EC 5.1.3.1). Catalysed by ribulose-phosphate 3-epimerase: rpe (JVH1_00650).
14) D-Ribulose 5-phosphate => D-Ribulose 1,5-bisphosphate. Reaction R01523.

## Modules complete in this genome
  CAM (Crassulacean acid metabolism), dark (M00168)
